Alternate Carbon Metabolism in an organism or community that the file does not name
Subsystem of JB_bin_12_pep (JianfengLiu1/Biohydrogen_GEMs_iMeta), a genome-scale metabolic model of an organism or community that the file does not name. It holds 59 reactions and 36 genes.
The model file names no subsystems; reactions are grouped by the subsystem or pathway that their identifiers have in BiGG, VMH, KEGG or MetaCyc, so a group may be only a fragment of its pathway.

1. 5-keto-D-gluconate 5-reductase
   D-Gluconate + NAD+ <-> 5-Dehydro-D-gluconate + H+ + NADH  (cytosol)
   Genes: JB_bin_12_GM000377

2. N-acetylmuramate 6-phosphate hydrolase, EC 4.2.1.126
   N-acetylmuramate 6-phosphate + H2O -> N-Acetyl-D-glucosamine 6-phosphate + D-Lactate  (cytosol)

3. N-acetylglucosamine-6-phosphate deacetylase, EC 3.5.1.25
   N-Acetyl-D-glucosamine 6-phosphate + H2O -> Acetate + D-Glucosamine 6-phosphate  (cytosol)

4. Glucosamine-6-phosphate deaminase, EC 3.5.99.6
   D-Glucosamine 6-phosphate + H2O -> D-Fructose 6-phosphate + Ammonium  (cytosol)
   Genes: JB_bin_12_GM000612

5. D-fructose 6-phosphate phosphatase
   D-Fructose 6-phosphate + H2O -> D-Fructose + Phosphate  (cytosol)
   Genes: JB_bin_12_GM000108 or JB_bin_12_GM000643

6. Hexokinase (D-fructose:ATP), EC 2.7.1.1, 2.7.1.4
   ATP + D-Fructose -> ADP + D-Fructose 6-phosphate + H+  (cytosol)
   Genes: JB_bin_12_GM000874

7. Mannitol-1-phosphate 5-dehydrogenase, EC 1.1.1.17
   D-Mannitol 1-phosphate + NAD+ <-> D-Fructose 6-phosphate + H+ + NADH  (cytosol)

8. Mannose-6-phosphate isomerase, EC 5.3.1.8
   D-Mannose 6-phosphate <-> D-Fructose 6-phosphate  (cytosol)
   Genes: JB_bin_12_GM001237

9. Sorbitol-6-phosphate dehydrogenase, EC 1.1.1.140
   NAD+ + D-Sorbitol 6-phosphate <-> D-Fructose 6-phosphate + H+ + NADH  (cytosol)

10. Xylose isomerase, EC 5.3.1.5
   D-Glucose <-> D-Fructose  (cytosol)
   Genes: JB_bin_12_GM001002

11. N-acetylmannosamine 6-phosphate epimerase, EC 5.1.3.9
   N-Acetyl-D-mannosamine 6-phosphate <-> N-Acetyl-D-glucosamine 6-phosphate  (cytosol)

12. Adenosine hydrolase, EC 3.2.2.1, 3.2.2.7, 3.2.2.8
   Adenosine + H2O -> Adenine + D-Ribose  (cytosol)
   Genes: JB_bin_12_GM000197

13. Ribokinase, EC 2.7.1.15
   ATP + D-Ribose -> ADP + H+ + Alpha-D-Ribose 5-phosphate  (cytosol)

14. Phosphopentomutase, EC 5.4.2.2, 5.4.2.7
   Alpha-D-Ribose 1-phosphate <-> Alpha-D-Ribose 5-phosphate  (cytosol)
   Genes: JB_bin_12_GM001400

15. Ribose 5-phosphate phosphatase
   H2O + Alpha-D-Ribose 5-phosphate -> Phosphate + D-Ribose  (cytosol)
   Genes: JB_bin_12_GM000108 or JB_bin_12_GM000643

16. Alcohol dehydrogenase (glycerol), EC 1.1.1.21, 1.1.1.72
   D-Glyceraldehyde + H+ + NADH <-> Glycerol + NAD+  (cytosol)
   Genes: JB_bin_12_GM001114

17. Glycerol kinase, EC 2.7.1.30
   ATP + Glycerol -> ADP + Glycerol 3-phosphate + H+  (cytosol)
   Genes: JB_bin_12_GM001079

18. Glycerol-3-phosphate dehydrogenase (NADP), EC 1.1.1.94
   Glycerol 3-phosphate + NADP+ <-> Dihydroxyacetone phosphate + H+ + NADPH  (cytosol)
   Genes: JB_bin_12_GM000938

19. Tagatose-bisphosphate aldolase, EC 4.1.2.40
   D-Tagatose 1,6-biphosphate <-> Dihydroxyacetone phosphate + Glyceraldehyde 3-phosphate  (cytosol)
   Genes: JB_bin_12_GM000637

20. Glycerol-3-phosphatase, EC 3.1.3.2, 3.1.3.21
   Glycerol 3-phosphate + H2O -> Glycerol + Phosphate  (cytosol)
   Genes: JB_bin_12_GM000108

21. N-acetyl-D-mannosamine kinase, EC 2.7.1.60
   N-Acetyl-D-mannosamine + ATP -> N-Acetyl-D-mannosamine 6-phosphate + ADP + H+  (cytosol)
   Genes: JB_bin_12_GM001001

22. L-arabinose isomerase, EC 5.3.1.4, 5.3.1.5
   L-Arabinose <-> L-Ribulose  (cytosol)
   Genes: JB_bin_12_GM000739

23. L-ribulokinase (L-ribulose), EC 2.7.1.16
   ATP + L-Ribulose -> ADP + H+ + L-Ribulose 5-phosphate  (cytosol)
   Genes: JB_bin_12_GM000740

24. L-ribulose-phosphate 4-epimerase, EC 5.1.3.4
   L-Ribulose 5-phosphate <-> D-Xylulose 5-phosphate  (cytosol)
   Genes: JB_bin_12_GM000738

25. Arginine deiminase, EC 3.5.3.6
   L-Arginine + H2O -> L-Citrulline + Ammonium  (cytosol)
   Genes: JB_bin_12_GM000210

26. 6-phospho-beta-glucosidase
   6-Phospho-beta-D-glucosyl-(1,4)-D-glucose + H2O -> D-Glucose 6-phosphate + D-Glucose  (cytosol)

27. Phosphoglucomutase, EC 5.4.2.2, 5.4.2.5, 5.4.2.8
   D-Glucose 1-phosphate <-> D-Glucose 6-phosphate  (cytosol)
   Genes: JB_bin_12_GM000731

28. Cytidine hydrolase, EC 3.2.2.3, 3.2.2.8
   Cytidine + H2O -> Cytosine + D-Ribose  (cytosol)
   Genes: JB_bin_12_GM000197

29. Dihydroxyacetone phosphotransferase, EC 2.7.1.121
   Dihydroxyacetone + Phosphoenolpyruvate -> Dihydroxyacetone phosphate + Pyruvate  (cytosol)
   Genes: JB_bin_12_GM001100 and JB_bin_12_GM001101

30. D-fructose 1-phosphate phosphatase
   D-Fructose 1-phosphate + H2O -> D-Fructose + Phosphate  (cytosol)
   Genes: JB_bin_12_GM000108 or JB_bin_12_GM000643

31. Fructose-1-phosphate kinase, EC 2.7.1.56
   ATP + D-Fructose 1-phosphate -> ADP + D-Fructose 1,6-bisphosphate + H+  (cytosol)
   Genes: JB_bin_12_GM000322

32. Galactitol-1-phosphate dehydrogenase, EC 1.1.1.251
   Galactitol 1-phosphate + NAD+ <-> H+ + NADH + D-Tagatose 6-phosphate  (cytosol)

33. Phosphofructokinase, EC 2.7.1.11, 2.7.1.144, 2.7.1.56
   ATP + D-Tagatose 6-phosphate -> ADP + H+ + D-Tagatose 1,6-biphosphate  (cytosol)
   Genes: JB_bin_12_GM000322 or JB_bin_12_GM001395

34. Glucuronate isomerase (D-galacturonate), EC 5.3.1.12
   D-Galacturonate <-> D-Tagaturonate  (cytosol)
   Genes: JB_bin_12_GM000424

35. B-galactosidase, EC 3.2.1.108, 3.2.1.23
   H2O + Lactose -> D-Galactose + D-Glucose  (cytosol)
   Genes: JB_bin_12_GM000825

36. Lacaldehyde reductase (S-propane-1,2-diol forming), EC 1.1.1.77
   H+ + L-Lactaldehyde + NADH <-> (S)-Propane-1,2-diol + NAD+  (cytosol)
   Genes: JB_bin_12_GM000489

37. Mannonate oxidoreductase, EC 1.1.1.57
   D-Mannonate + NAD+ <-> D-Fructuronate + H+ + NADH  (cytosol)

38. Glucuronate isomerase (D-glucuronate), EC 5.3.1.12
   D-Glucuronate <-> D-Fructuronate  (cytosol)
   Genes: JB_bin_12_GM000424

39. 1-O-Methyl-Beta-D-glucuronidase
   H2O + 1-O-methyl-Beta-D-glucuronate -> D-Glucuronate + Methanol  (cytosol)
   Genes: JB_bin_12_GM000234

40. Maltodextrin glucosidase (maltoheptaose), EC 3.2.1.20
   H2O + Maltoheptaose -> D-Glucose + Maltohexaose  (cytosol)
   Genes: JB_bin_12_GM000771

41. Maltodextrin glucosidase (maltohexaose), EC 3.2.1.20
   H2O + Maltohexaose -> D-Glucose + Maltopentaose  (cytosol)
   Genes: JB_bin_12_GM000771

42. Maltodextrin glucosidase (maltopentaose), EC 3.2.1.20, 3.2.1.74
   H2O + Maltopentaose -> D-Glucose + Maltotetraose  (cytosol)
   Genes: JB_bin_12_GM000771

43. Maltodextrin glucosidase (maltotetraose)
   H2O + Maltotetraose -> D-Glucose + Maltotriose  (cytosol)
   Genes: JB_bin_12_GM000771

44. Maltodextrin glucosidase (maltotriose), EC 3.2.1.20
   H2O + Maltotriose -> D-Glucose + Maltose  (cytosol)
   Genes: JB_bin_12_GM000771

45. D-mannonate hydrolyase, EC 4.2.1.8
   D-Mannonate -> 2-Dehydro-3-deoxy-D-gluconate + H2O  (cytosol)
   Genes: JB_bin_12_GM000362

46. 2-dehydro-3-deoxygluconokinase, EC 2.7.1.178, 2.7.1.45
   2-Dehydro-3-deoxy-D-gluconate + ATP -> 2-Dehydro-3-deoxy-D-gluconate 6-phosphate + ADP + H+  (cytosol)
   Genes: JB_bin_12_GM000346

47. 2-Oxobutanoate formate lyase, EC 2.3.1.54
   2-Oxobutanoate + CoA -> Formate + Propanoyl-CoA  (cytosol)
   Genes: JB_bin_12_GM001300

48. Propanoyl-CoA: succinate CoA-transferase, EC 2.8.3.1
   Propanoyl-CoA + Succinate -> Propionate (n-C3:0) + Succinyl-CoA  (cytosol)

49. Propionate kinase, EC 2.7.2.15
   ADP + Propanoyl phosphate <-> ATP + Propionate (n-C3:0)  (cytosol)

50. Phosphopentomutase 2 (deoxyribose), EC 5.4.2.7
   2-Deoxy-D-ribose 1-phosphate <-> 2-Deoxy-D-ribose 5-phosphate  (cytosol)
   Genes: JB_bin_12_GM001400

51. Deoxyribose-phosphate aldolase, EC 4.1.2.4
   2-Deoxy-D-ribose 5-phosphate -> Acetaldehyde + Glyceraldehyde 3-phosphate  (cytosol)
   Genes: JB_bin_12_GM000976

52. Aldehyde dehydrogenase (acetaldehyde, NADP), EC 1.2.1.-, 1.2.1.4, 1.2.1.5
   Acetaldehyde + H2O + NADP+ -> Acetate + 2 H+ + NADPH  (cytosol)
   Genes: JB_bin_12_GM000296

53. Sucrose hydrolyzing enzyme, EC 2.4.1.10, 2.4.1.4, 2.4.1.9, 3.2.1.10, 3.2.1.20, 3.2.1.26, 3.2.1.48
   H2O + Sucrose -> D-Fructose + D-Glucose  (cytosol)
   Genes: JB_bin_12_GM000771

54. Trehalose-6-phosphate hydrolase, EC 3.2.1.122, 3.2.1.93
   H2O + Alpha,alpha'-Trehalose 6-phosphate -> D-Glucose 6-phosphate + D-Glucose  (cytosol)
   Genes: JB_bin_12_GM000496 or JB_bin_12_GM000771

55. UDPglucose 4-epimerase, EC 5.1.3.2
   UDPglucose <-> UDPgalactose  (cytosol)
   Genes: JB_bin_12_GM001261

56. UDPglucose--hexose-1-phosphate uridylyltransferase, EC 2.7.7.12
   Alpha-D-Galactose 1-phosphate + UDPglucose <-> D-Glucose 1-phosphate + UDPgalactose  (cytosol)

57. Uridine hydrolase, EC 3.2.2.3
   H2O + Uridine -> D-Ribose + Uracil  (cytosol)
   Genes: JB_bin_12_GM000197

58. Xylose isomerase, EC 5.3.1.5
   D-Xylose <-> D-Xylulose  (cytosol)
   Genes: JB_bin_12_GM001002

59. Xylulokinase, EC 2.7.1.17
   ATP + D-Xylulose -> ADP + H+ + D-Xylulose 5-phosphate  (cytosol)
   Genes: JB_bin_12_GM001003

Genes: JB_bin_12_GM000377, JB_bin_12_GM000197, JB_bin_12_GM001114, JB_bin_12_GM000296, JB_bin_12_GM001001, JB_bin_12_GM000739, JB_bin_12_GM000210, JB_bin_12_GM000346, JB_bin_12_GM001100, JB_bin_12_GM001101, JB_bin_12_GM000976, JB_bin_12_GM000108, JB_bin_12_GM000643, JB_bin_12_GM000322, JB_bin_12_GM000938, JB_bin_12_GM000612, JB_bin_12_GM001079, JB_bin_12_GM000424, JB_bin_12_GM000874, JB_bin_12_GM000825, JB_bin_12_GM000489, JB_bin_12_GM001237, JB_bin_12_GM000234, JB_bin_12_GM000771, JB_bin_12_GM000362, JB_bin_12_GM001300, JB_bin_12_GM001395, JB_bin_12_GM000731, JB_bin_12_GM001400, JB_bin_12_GM000740, JB_bin_12_GM000738, JB_bin_12_GM000637, JB_bin_12_GM000496, JB_bin_12_GM001261, JB_bin_12_GM001002, JB_bin_12_GM001003